A KEGG organism pathway
Organism: Rhizobium croatiense (Prokaryotes > Bacteria > Alphaproteobacteria > Rhizobium) (part 2 of 7)
Derived from the reference map by orthology, which does not show that the pathway is active here.

Reaction sequence 8:
(8) LL-2,6-Diaminoheptanedioate <=> meso-2,6-Diaminoheptanedioate (R02735, EC 5.1.1.7). Catalysed by diaminopimelate epimerase: dapF (PYR68_18770).
(9) meso-2,6-Diaminoheptanedioate <=> L-Lysine. meso-2,6-Diaminoheptanedioate <=> L-Lysine + CO2 (R00451, EC 4.1.1.20). Catalysed by diaminopimelate decarboxylase: lysA (PYR68_17870).

Reaction sequence 9:
(1) ADP <=> dADP. dADP + Thioredoxin disulfide + H2O <=> Thioredoxin + ADP (R02017, EC 1.17.4.1). Catalysed by ribonucleoside-diphosphate reductase alpha chain: PYR68_07120, nrdE (PYR68_17170); ribonucleoside-diphosphate reductase beta chain: nrdF (PYR68_17165).
(2) dADP <=> dATP. ATP + dADP <=> ADP + dATP (R01137, EC 2.7.4.6). Catalysed by nucleoside-diphosphate kinase: ndk (PYR68_05655).
(3) New starting compound: GDP <=> dGDP. dGDP + Thioredoxin disulfide + H2O <=> GDP + Thioredoxin (R02019, EC 1.17.4.1). Catalysed by ribonucleoside-diphosphate reductase alpha chain: PYR68_07120, nrdE; ribonucleoside-diphosphate reductase beta chain: nrdF.
(4) dGDP <=> dGTP. ATP + dGDP <=> ADP + dGTP (R01857, EC 2.7.4.6). Catalysed by nucleoside-diphosphate kinase: ndk.
(5) New starting compound: CDP <=> dCDP. dCDP + Thioredoxin disulfide + H2O <=> Thioredoxin + CDP (R02024, EC 1.17.4.1). Catalysed by ribonucleoside-diphosphate reductase alpha chain: PYR68_07120, nrdE; ribonucleoside-diphosphate reductase beta chain: nrdF.
(6) dCDP <=> dCTP. ATP + dCDP <=> ADP + dCTP (R02326, EC 2.7.4.6). Catalysed by nucleoside-diphosphate kinase: ndk.
(7) New starting compound: UDP <=> dUDP. dUDP + Thioredoxin disulfide + H2O <=> Thioredoxin + UDP (R02018, EC 1.17.4.1). Catalysed by ribonucleoside-diphosphate reductase alpha chain: PYR68_07120, nrdE; ribonucleoside-diphosphate reductase beta chain: nrdF.
(8) dUDP <=> dUTP. ATP + dUDP <=> ADP + dUTP (R02331, EC 2.7.4.6). Catalysed by nucleoside-diphosphate kinase: ndk.

Reaction sequence 10:
(1) GTP <=> Formamidopyrimidine nucleoside triphosphate. Reaction R00428 (folE), as in step 1 of reaction sequence 2.
(2) Formamidopyrimidine nucleoside triphosphate <=> 2,5-Diaminopyrimidine nucleoside triphosphate. Reaction R05046 (folE), as in step 2 of reaction sequence 2.
(3) 2,5-Diaminopyrimidine nucleoside triphosphate <=> 2,5-Diamino-6-(5'-triphosphoryl-3',4'-trihydroxy-2'-oxopentyl)-amino-4-oxopyrimidine. Reaction R05048 (folE), as in step 3 of reaction sequence 2.
(4) 2,5-Diamino-6-(5'-triphosphoryl-3',4'-trihydroxy-2'-oxopentyl)-amino-4-oxopyrimidine <=> 7,8-Dihydroneopterin 3'-triphosphate. Reaction R04639 (folE), as in step 4 of reaction sequence 2.
(5) 7,8-Dihydroneopterin 3'-triphosphate <=> 6-Carboxy-5,6,7,8-tetrahydropterin. 7,8-Dihydroneopterin 3'-triphosphate + H2O <=> 6-Carboxy-5,6,7,8-tetrahydropterin + Acetaldehyde + Triphosphate (R09959, EC 4.1.2.50). Catalysed by 6-pyruvoyltetrahydropterin/6-carboxytetrahydropterin synthase: queD (PYR68_17150).
(6) 6-Carboxy-5,6,7,8-tetrahydropterin <=> 7-Carboxy-7-carbaguanine. 6-Carboxy-5,6,7,8-tetrahydropterin <=> 7-Carboxy-7-carbaguanine + Ammonia (R10002, EC 4.3.99.3). Catalysed by 7-carboxy-7-deazaguanine synthase: queE (PYR68_17155).
(7) 7-Carboxy-7-carbaguanine <=> 7-Cyano-7-carbaguanine. 2 ATP + Ammonia + 7-Carboxy-7-carbaguanine <=> 2 AMP + 2 Diphosphate + 7-Cyano-7-carbaguanine (R09978, EC 6.3.4.20). Catalysed by 7-cyano-7-deazaguanine synthase: queC (PYR68_17145).
(8) 7-Cyano-7-carbaguanine <=> 7-Aminomethyl-7-carbaguanine. 7-Aminomethyl-7-carbaguanine + 2 NADP+ <=> 7-Cyano-7-carbaguanine + 2 NADPH + 2 H+ (R07605, EC 1.7.1.13). Catalysed by 7-cyano-7-deazaguanine reductase: queF (PYR68_13735).

Reaction sequence 11:
(1) Phosphoenolpyruvate + D-Erythrose 4-phosphate <=> 2-Dehydro-3-deoxy-D-arabino-heptonate 7-phosphate. Phosphoenolpyruvate + D-Erythrose 4-phosphate + H2O <=> 2-Dehydro-3-deoxy-D-arabino-heptonate 7-phosphate + Orthophosphate (R01826, EC 2.5.1.54). Catalysed by 3-deoxy-7-phosphoheptulonate synthase: PYR68_10125, PYR68_10175.
(2) 2-Dehydro-3-deoxy-D-arabino-heptonate 7-phosphate <=> 3-Dehydroquinate. 2-Dehydro-3-deoxy-D-arabino-heptonate 7-phosphate <=> 3-Dehydroquinate + Orthophosphate (R03083, EC 4.2.3.4). Catalysed by 3-dehydroquinate synthase: aroB (PYR68_18010).
(3) 3-Dehydroquinate <=> 3-Dehydroshikimate. 3-Dehydroquinate <=> 3-Dehydroshikimate + H2O (R03084, EC 4.2.1.10). Catalysed by 3-dehydroquinate dehydratase II: aroQ (PYR68_07725), aroQ (PYR68_08125).
(4) 3-Dehydroshikimate <=> Shikimate. Shikimate + NADP+ <=> 3-Dehydroshikimate + NADPH + H+ (R02413, EC 1.1.1.25). Catalysed by shikimate dehydrogenase: PYR68_19690.
(5) Shikimate <=> Shikimate 3-phosphate. ATP + Shikimate <=> ADP + Shikimate 3-phosphate (R02412, EC 2.7.1.71). Catalysed by shikimate kinase: PYR68_18015.
(6) Shikimate 3-phosphate <=> 5-O-(1-Carboxyvinyl)-3-phosphoshikimate. Phosphoenolpyruvate + Shikimate 3-phosphate <=> Orthophosphate + 5-O-(1-Carboxyvinyl)-3-phosphoshikimate (R03460, EC 2.5.1.19). Catalysed by 3-phosphoshikimate 1-carboxyvinyltransferase: aroA (PYR68_02685).
(7) 5-O-(1-Carboxyvinyl)-3-phosphoshikimate <=> Chorismate. 5-O-(1-Carboxyvinyl)-3-phosphoshikimate <=> Chorismate + Orthophosphate (R01714, EC 4.2.3.5). Catalysed by chorismate synthase: aroC (PYR68_02940).

Reaction sequence 12:
(1) D-Fructose 6-phosphate <=> D-Glucosamine 6-phosphate. L-Glutamine + D-Fructose 6-phosphate <=> L-Glutamate + D-Glucosamine 6-phosphate (R00768, EC 2.6.1.16). Catalysed by glutamine---fructose-6-phosphate transaminase (isomerizing): glmS (PYR68_08865), PYR68_19190.
(2) D-Glucosamine 6-phosphate <=> alpha-D-Glucosamine 1-phosphate. alpha-D-Glucosamine 1-phosphate <=> D-Glucosamine 6-phosphate (R02060, EC 5.4.2.10). Catalysed by phosphoglucosamine mutase: glmM (PYR68_15765).
(3) alpha-D-Glucosamine 1-phosphate <=> N-Acetyl-alpha-D-glucosamine 1-phosphate. Acetyl-CoA + alpha-D-Glucosamine 1-phosphate <=> CoA + N-Acetyl-alpha-D-glucosamine 1-phosphate (R05332, EC 2.3.1.157). Catalysed by bifunctional UDP-N-acetylglucosamine pyrophosphorylase / glucosamine-1-phosphate N-acetyltransferase: glmU (PYR68_08860).
(4) N-Acetyl-alpha-D-glucosamine 1-phosphate <=> UDP-N-acetyl-alpha-D-glucosamine. UTP + N-Acetyl-alpha-D-glucosamine 1-phosphate <=> Diphosphate + UDP-N-acetyl-alpha-D-glucosamine (R00416, EC 2.7.7.23). Catalysed by bifunctional UDP-N-acetylglucosamine pyrophosphorylase / glucosamine-1-phosphate N-acetyltransferase: glmU.
(5) UDP-N-acetyl-alpha-D-glucosamine <=> UDP-N-acetyl-3-(1-carboxyvinyl)-D-glucosamine. Phosphoenolpyruvate + UDP-N-acetyl-alpha-D-glucosamine <=> UDP-N-acetyl-3-(1-carboxyvinyl)-D-glucosamine + Orthophosphate (R00660, EC 2.5.1.7). Catalysed by UDP-N-acetylglucosamine 1-carboxyvinyltransferase: murA (PYR68_01285).
(6) UDP-N-acetyl-3-(1-carboxyvinyl)-D-glucosamine <=> UDP-N-acetylmuramate. UDP-N-acetylmuramate + NAD+ <=> UDP-N-acetyl-3-(1-carboxyvinyl)-D-glucosamine + NADH + H+ (R03191, EC 1.3.1.98). Catalysed by UDP-N-acetylmuramate dehydrogenase: murB (PYR68_12670). Alternatively: UDP-N-acetylmuramate + NADP+ <=> UDP-N-acetyl-3-(1-carboxyvinyl)-D-glucosamine + NADPH + H+ (R03192, EC 1.3.1.98). Catalysed by UDP-N-acetylmuramate dehydrogenase: murB.

Reaction sequence 13:
(1) Chorismate <=> Anthranilate. Chorismate + Ammonia <=> Anthranilate + Pyruvate + H2O (R00985, EC 4.1.3.27). Catalysed by anthranilate synthase: PYR68_13755. Alternatively: Chorismate + L-Glutamine <=> Anthranilate + Pyruvate + L-Glutamate (R00986, EC 4.1.3.27). Catalysed by anthranilate synthase: PYR68_13755.
(2) Anthranilate <=> N-(5-Phospho-D-ribosyl)anthranilate. N-(5-Phospho-D-ribosyl)anthranilate + Diphosphate <=> Anthranilate + 5-Phospho-alpha-D-ribose 1-diphosphate (R01073, EC 2.4.2.18). Catalysed by anthranilate phosphoribosyltransferase: trpD (PYR68_09250).
(3) N-(5-Phospho-D-ribosyl)anthranilate <=> 1-(2-Carboxyphenylamino)-1-deoxy-D-ribulose 5-phosphate (R03509, EC 5.3.1.24). Catalysed by phosphoribosylanthranilate isomerase: PYR68_19775.
(4) 1-(2-Carboxyphenylamino)-1-deoxy-D-ribulose 5-phosphate <=> Indoleglycerol phosphate. 1-(2-Carboxyphenylamino)-1-deoxy-D-ribulose 5-phosphate <=> Indoleglycerol phosphate + CO2 + H2O (R03508, EC 4.1.1.48). Catalysed by indole-3-glycerol phosphate synthase: trpC (PYR68_09255).
(5) Indoleglycerol phosphate <=> L-Tryptophan. L-Serine + Indoleglycerol phosphate <=> L-Tryptophan + D-Glyceraldehyde 3-phosphate + H2O (R02722, EC 4.2.1.20). Catalysed by tryptophan synthase alpha chain: trpA (PYR68_19785); tryptophan synthase beta chain: trpB (PYR68_19780).

Reaction sequence 14:
(1) Uracil <=> 5,6-Dihydrouracil. 5,6-Dihydrouracil + NAD+ <=> Uracil + NADH + H+ (R00977, EC 1.3.1.1). Catalysed by dihydropyrimidine dehydrogenase (NAD+) subunit PreT: PYR68_14780; dihydropyrimidine dehydrogenase (NAD+) subunit PreA: preA (PYR68_14785).
(2) 5,6-Dihydrouracil <=> 3-Ureidopropionate. 5,6-Dihydrouracil + H2O <=> 3-Ureidopropionate (R02269, EC 3.5.2.2). Catalysed by dihydropyrimidinase: hydA (PYR68_14840).
(3) 3-Ureidopropionate <=> beta-Alanine. 3-Ureidopropionate + H2O <=> beta-Alanine + CO2 + Ammonia (R00905, EC 3.5.1.6). Catalysed by beta-ureidopropionase / N-carbamoyl-L-amino-acid hydrolase: PYR68_14830, PYR68_21485.
(4) New starting compound: Thymine <=> (R)-5,6-Dihydrothymine. (R)-5,6-Dihydrothymine + NAD+ <=> Thymine + NADH + H+ (R11026, EC 1.3.1.1). Catalysed by dihydropyrimidine dehydrogenase (NAD+) subunit PreT: PYR68_14780; dihydropyrimidine dehydrogenase (NAD+) subunit PreA: preA.
(5) (R)-5,6-Dihydrothymine <=> (R)-3-Ureidoisobutyrate. (R)-5,6-Dihydrothymine + H2O <=> (R)-3-Ureidoisobutyrate (R03055, EC 3.5.2.2). Catalysed by dihydropyrimidinase: hydA.
(6) (R)-3-Ureidoisobutyrate <=> (R)-3-Amino-2-methylpropanoate. (R)-3-Ureidoisobutyrate + H2O <=> (R)-3-Amino-2-methylpropanoate + CO2 + Ammonia (R04666, EC 3.5.1.6). Catalysed by beta-ureidopropionase / N-carbamoyl-L-amino-acid hydrolase: PYR68_14830, PYR68_21485.

Reaction sequence 15:
(1) Acetyl-CoA + Oxaloacetate <=> Citrate. Reaction R00351 (gltA, PYR68_09295), as in step 1 of reaction sequence 4.
(2) Citrate <=> cis-Aconitate. Reaction R01325 (acnA), as in step 2 of reaction sequence 4.
(3) cis-Aconitate <=> Isocitrate. Reaction R01900 (acnA), as in step 2 of reaction sequence 4.
(4) Isocitrate <=> Glyoxylate. Isocitrate <=> Succinate + Glyoxylate (R00479, EC 4.1.3.1). Catalysed by isocitrate/methylisocitrate lyase: aceA (PYR68_01890).
(5) Acetyl-CoA + Glyoxylate <=> (S)-Malate. (S)-Malate + CoA <=> Acetyl-CoA + H2O + Glyoxylate (R00472, EC 2.3.3.9). Catalysed by malate synthase: PYR68_19945.
(6) (S)-Malate <=> Oxaloacetate. Reaction R00342 (mdh), as in step 10 of reaction sequence 4.

Reaction sequence 16:
(1) Glycerone phosphate <=> D-Glyceraldehyde 3-phosphate. D-Glyceraldehyde 3-phosphate <=> Glycerone phosphate (R01015, EC 5.3.1.1). Catalysed by triosephosphate isomerase (TIM): tpiA (PYR68_09315).
(2) D-Glyceraldehyde 3-phosphate <=> 3-Phospho-D-glyceroyl phosphate. D-Glyceraldehyde 3-phosphate + Orthophosphate + NAD+ <=> 3-Phospho-D-glyceroyl phosphate + NADH + H+ (R01061, EC 1.2.1.12). Catalysed by glyceraldehyde 3-phosphate dehydrogenase (phosphorylating): gap (PYR68_16005).
(3) 3-Phospho-D-glyceroyl phosphate <=> 3-Phospho-D-glycerate. ATP + 3-Phospho-D-glycerate <=> ADP + 3-Phospho-D-glyceroyl phosphate (R01512, EC 2.7.2.3). Catalysed by phosphoglycerate kinase: PYR68_16025.
(4) 3-Phospho-D-glycerate <=> 2-Phospho-D-glycerate. 2-Phospho-D-glycerate <=> 3-Phospho-D-glycerate (R01518, EC 5.4.2.11). Catalysed by 2,3-bisphosphoglycerate-dependent phosphoglycerate mutase: PYR68_10090, PYR68_20605.
(5) 2-Phospho-D-glycerate <=> Phosphoenolpyruvate. 2-Phospho-D-glycerate <=> Phosphoenolpyruvate + H2O (R00658, EC 4.2.1.11). Catalysed by enolase 1/2/3: eno (PYR68_08270).
(6) Phosphoenolpyruvate <=> Pyruvate. ATP + Pyruvate <=> ADP + Phosphoenolpyruvate (R00200, EC 2.7.1.40). Catalysed by pyruvate kinase: pyk (PYR68_16205).

Reaction sequence 17:
(1) L-Aspartate <=> 4-Phospho-L-aspartate. Reaction R00480 (PYR68_17665), as in step 1 of reaction sequence 8.
(2) 4-Phospho-L-aspartate <=> L-Aspartate 4-semialdehyde. Reaction R02291 (PYR68_19535), as in step 2 of reaction sequence 8.
(3) L-Aspartate 4-semialdehyde <=> L-Homoserine. L-Homoserine + NAD+ <=> L-Aspartate 4-semialdehyde + NADH + H+ (R01773, EC 1.1.1.3). Catalysed by homoserine dehydrogenase: PYR68_07760. Alternatively: L-Homoserine + NADP+ <=> L-Aspartate 4-semialdehyde + NADPH + H+ (R01775, EC 1.1.1.3). Catalysed by homoserine dehydrogenase: PYR68_07760.
(4) L-Homoserine <=> O-Phospho-L-homoserine. ATP + L-Homoserine <=> ADP + O-Phospho-L-homoserine (R01771, EC 2.7.1.39). Catalysed by homoserine kinase type II: PYR68_03065.
(5) O-Phospho-L-homoserine <=> L-Threonine. O-Phospho-L-homoserine + H2O <=> L-Threonine + Orthophosphate (R01466, EC 4.2.3.1). Catalysed by threonine synthase: thrC (PYR68_03145).

Reaction sequence 18:
(1) UDP <=> dUDP. Reaction R02018 (PYR68_07120, nrdE, nrdF), as in step 7 of reaction sequence 9.
(2) dUDP <=> dUTP. Reaction R02331 (ndk), as in step 8 of reaction sequence 9.
(3) dUTP <=> dUMP. dUTP + H2O <=> dUMP + Diphosphate (R02100, EC 3.6.1.23). Catalysed by dUTP diphosphatase: dut (PYR68_21385).
(4) dUMP <=> dTMP. dUMP + 5,10-Methylenetetrahydrofolate <=> Dihydrofolate + dTMP (R02101, EC 2.1.1.45). Catalysed by thymidylate synthase: PYR68_12425.
(5) dTMP <=> dTDP. ATP + dTMP <=> ADP + dTDP (R02094, EC 2.7.4.9). Catalysed by dTMP kinase: tmk (PYR68_09175).
(6) dTDP <=> dTTP. ATP + dTDP <=> ADP + dTTP (R02093, EC 2.7.4.6). Catalysed by nucleoside-diphosphate kinase: ndk.

Reaction sequence 19 (genes listed for only part of it):
(1) AMP <=> IMP. Reaction R00181. No gene is listed for this step.
(2) IMP <=> Inosine. IMP + H2O <=> Inosine + Orthophosphate (R01126, EC 3.1.3.5). Catalysed by 5'/3'-nucleotidase: surE (PYR68_07495); 5'-nucleotidase / UDP-sugar diphosphatase: PYR68_16275.
(3) From the substrate of step 1: AMP <=> Adenosine. AMP + H2O <=> Adenosine + Orthophosphate (R00183, EC 3.1.3.5). Catalysed by 5'/3'-nucleotidase: surE; 5'-nucleotidase / UDP-sugar diphosphatase: PYR68_16275.
(4) Adenosine <=> Inosine. Adenosine + H2O <=> Inosine + Ammonia (R01560, EC 3.5.4.4). Catalysed by adenosine deaminase: PYR68_20755; purine-nucleoside/S-methyl-5'-thioadenosine phosphorylase / adenosine deaminase: pgeF (PYR68_13490).
(5) Inosine <=> Hypoxanthine. Inosine + Orthophosphate <=> Hypoxanthine + alpha-D-Ribose 1-phosphate (R01863, EC 2.4.2.1). Catalysed by purine-nucleoside phosphorylase: PYR68_20730; purine-nucleoside/S-methyl-5'-thioadenosine phosphorylase / adenosine deaminase: pgeF.
(6) Hypoxanthine <=> Xanthine. Hypoxanthine + NAD+ + H2O <=> Xanthine + NADH + H+ (R01768, EC 1.17.1.4). Catalysed by xanthine dehydrogenase small subunit: xdhA (PYR68_14020); xanthine dehydrogenase large subunit: xdhB (PYR68_14025).
(7) Xanthine <=> Urate. Xanthine + NAD+ + H2O <=> Urate + NADH + H+ (R02103, EC 1.17.1.4). Catalysed by xanthine dehydrogenase small subunit: xdhA; xanthine dehydrogenase large subunit: xdhB.

Reaction sequence 20:
(1) L-Glutamate <=> N-Acetyl-L-glutamate. Acetyl-CoA + L-Glutamate <=> CoA + N-Acetyl-L-glutamate (R00259, EC 2.3.1.1). Catalysed by glutamate N-acetyltransferase / amino-acid N-acetyltransferase: argJ (PYR68_17720).
(2) N-Acetyl-L-glutamate <=> N-Acetyl-L-glutamate 5-phosphate. ATP + N-Acetyl-L-glutamate <=> ADP + N-Acetyl-L-glutamate 5-phosphate (R02649, EC 2.7.2.8). Catalysed by acetylglutamate kinase: argB (PYR68_00365).
(3) N-Acetyl-L-glutamate 5-phosphate <=> N-Acetyl-L-glutamate 5-semialdehyde. N-Acetyl-L-glutamate 5-semialdehyde + Orthophosphate + NADP+ <=> N-Acetyl-L-glutamate 5-phosphate + NADPH + H+ (R03443, EC 1.2.1.38). Catalysed by N-acetyl-gamma-glutamyl-phosphate reductase: argC (PYR68_06145).
(4) N-Acetyl-L-glutamate 5-semialdehyde <=> N-Acetylornithine. N-Acetylornithine + 2-Oxoglutarate <=> N-Acetyl-L-glutamate 5-semialdehyde + L-Glutamate (R02283, EC 2.6.1.11). Catalysed by acetylornithine/N-succinyldiaminopimelate aminotransferase: PYR68_00960.
(5) N-Acetylornithine <=> L-Ornithine. N-Acetylornithine + L-Glutamate <=> L-Ornithine + N-Acetyl-L-glutamate (R02282, EC 2.3.1.35). Catalysed by glutamate N-acetyltransferase / amino-acid N-acetyltransferase: argJ.

Reaction sequence 21:
(1) IMP <=> Xanthosine 5'-phosphate. IMP + NAD+ + H2O <=> Xanthosine 5'-phosphate + NADH + H+ (R01130, EC 1.1.1.205). Catalysed by IMP dehydrogenase: guaB (PYR68_02225).
(2) Xanthosine 5'-phosphate <=> GMP. ATP + Xanthosine 5'-phosphate + Ammonia <=> AMP + Diphosphate + GMP (R01230, EC 6.3.5.2). Catalysed by GMP synthase (glutamine-hydrolysing): PYR68_18540, PYR68_20940, guaA (PYR68_21200). Alternatively: ATP + Xanthosine 5'-phosphate + L-Glutamine + H2O <=> AMP + Diphosphate + GMP + L-Glutamate (R01231, EC 6.3.5.2). Catalysed by GMP synthase (glutamine-hydrolysing): PYR68_18540, PYR68_20940, guaA.
(3) GMP <=> GDP. ATP + GMP <=> ADP + GDP (R00332, EC 2.7.4.8). Catalysed by guanylate kinase: gmk (PYR68_05530).
(4) GDP <=> GTP. ATP + GDP <=> ADP + GTP (R00330, EC 2.7.4.6). Catalysed by nucleoside-diphosphate kinase: ndk.

Reaction sequence 22:
(1) UMP <=> UDP. ATP + UMP <=> ADP + UDP (R00158, EC 2.7.4.22). Catalysed by uridylate kinase: pyrH (PYR68_08190).
(2) UDP <=> UTP. ATP + UDP <=> ADP + UTP (R00156, EC 2.7.4.6). Catalysed by nucleoside-diphosphate kinase: ndk.
(3) UTP <=> CTP. ATP + UTP + Ammonia <=> ADP + Orthophosphate + CTP (R00571, EC 6.3.4.2). Catalysed by CTP synthase: PYR68_09305. Alternatively: ATP + UTP + L-Glutamine + H2O <=> ADP + Orthophosphate + CTP + L-Glutamate (R00573, EC 6.3.4.2). Catalysed by CTP synthase: PYR68_09305.
(4) CTP <=> CDP. ATP + CDP <=> ADP + CTP (R00570, EC 2.7.4.6). Catalysed by nucleoside-diphosphate kinase: ndk.

Reaction sequence 23:
(1) D-Glucuronate <=> D-Fructuronate (R01482, EC 5.3.1.12). Catalysed by glucuronate isomerase: uxaC (PYR68_20190).
(2) D-Fructuronate <=> D-Mannonate. D-Mannonate + NAD+ <=> D-Fructuronate + NADH + H+ (R02454, EC 1.1.1.57). Catalysed by fructuronate reductase: PYR68_20185.
(3) D-Mannonate <=> 2-Dehydro-3-deoxy-D-gluconate. D-Mannonate <=> 2-Dehydro-3-deoxy-D-gluconate + H2O (R05606, EC 4.2.1.8). Catalysed by mannonate dehydratase: PYR68_08690.
(4) 2-Dehydro-3-deoxy-D-gluconate <=> 2-Dehydro-3-deoxy-6-phospho-D-gluconate. ATP + 2-Dehydro-3-deoxy-D-gluconate <=> ADP + 2-Dehydro-3-deoxy-6-phospho-D-gluconate (R01541, EC 2.7.1.45). Catalysed by 2-dehydro-3-deoxygluconokinase: PYR68_13905.
(5) 2-Dehydro-3-deoxy-6-phospho-D-gluconate <=> Pyruvate + D-Glyceraldehyde 3-phosphate. 2-Dehydro-3-deoxy-6-phospho-D-gluconate <=> D-Glyceraldehyde 3-phosphate + Pyruvate (R05605, EC 4.1.2.14). Catalysed by 2-dehydro-3-deoxyphosphogluconate aldolase / (4S)-4-hydroxy-2-oxoglutarate aldolase: PYR68_16760.

Reaction sequence 24:
(1) Pantothenate <=> D-4'-Phosphopantothenate. ATP + Pantothenate <=> ADP + D-4'-Phosphopantothenate (R03018, EC 2.7.1.33). Catalysed by type I pantothenate kinase: coaA (PYR68_19875).
(2) D-4'-Phosphopantothenate <=> (R)-4'-Phosphopantothenoyl-L-cysteine. CTP + D-4'-Phosphopantothenate + L-Cysteine <=> CMP + Diphosphate + (R)-4'-Phosphopantothenoyl-L-cysteine (R04231, EC 6.3.2.5). Catalysed by phosphopantothenoylcysteine decarboxylase / phosphopantothenate---cysteine ligase: coaBC (PYR68_21445).
(3) (R)-4'-Phosphopantothenoyl-L-cysteine <=> Pantetheine 4'-phosphate. (R)-4'-Phosphopantothenoyl-L-cysteine <=> Pantetheine 4'-phosphate + CO2 (R03269, EC 4.1.1.36). Catalysed by phosphopantothenoylcysteine decarboxylase / phosphopantothenate---cysteine ligase: coaBC.
(4) Pantetheine 4'-phosphate <=> Dephospho-CoA. ATP + Pantetheine 4'-phosphate <=> Diphosphate + Dephospho-CoA (R03035, EC 2.7.7.3). Catalysed by pantetheine-phosphate adenylyltransferase: coaD (PYR68_09005).
(5) Dephospho-CoA <=> CoA. ATP + Dephospho-CoA <=> ADP + CoA (R00130, EC 2.7.1.24). Catalysed by dephospho-CoA kinase: coaE (PYR68_19695).

Reaction sequence 25:
(1) D-Galactonate <=> 2-Dehydro-3-deoxy-D-galactonate. D-Galactonate <=> 2-Dehydro-3-deoxy-D-galactonate + H2O (R03033, EC 4.2.1.6). Catalysed by galactonate dehydratase: dgoD (PYR68_17080), PYR68_18380.
(2) 2-Dehydro-3-deoxy-D-galactonate <=> 2-Dehydro-3-deoxy-6-phospho-D-galactonate. ATP + 2-Dehydro-3-deoxy-D-galactonate <=> ADP + 2-Dehydro-3-deoxy-6-phospho-D-galactonate (R03387, EC 2.7.1.58). Catalysed by 2-dehydro-3-deoxygalactonokinase: PYR68_02525.
(3) 2-Dehydro-3-deoxy-6-phospho-D-galactonate <=> D-Glyceraldehyde 3-phosphate. 2-Dehydro-3-deoxy-6-phospho-D-galactonate <=> Pyruvate + D-Glyceraldehyde 3-phosphate (R01064, EC 4.1.2.21). Catalysed by 2-dehydro-3-deoxyphosphogalactonate aldolase: PYR68_02520.
(4) D-Glyceraldehyde 3-phosphate <=> 3-Phospho-D-glyceroyl phosphate. Reaction R01061 (gap), as in step 2 of reaction sequence 16.
(5) 3-Phospho-D-glyceroyl phosphate <=> 3-Phospho-D-glycerate. Reaction R01512 (PYR68_16025), as in step 3 of reaction sequence 16.

Reaction sequence 26:
(1) GTP <=> (8S)-3',8-Cyclo-7,8-dihydroguanosine 5'-triphosphate. GTP + S-Adenosyl-L-methionine + Reduced acceptor <=> (8S)-3',8-Cyclo-7,8-dihydroguanosine 5'-triphosphate + 5'-Deoxyadenosine + L-Methionine + Acceptor (R09394, EC 4.1.99.22). Catalysed by GTP 3',8-cyclase: moaA (PYR68_10280).
(2) (8S)-3',8-Cyclo-7,8-dihydroguanosine 5'-triphosphate <=> Precursor Z. (8S)-3',8-Cyclo-7,8-dihydroguanosine 5'-triphosphate + H2O <=> Precursor Z + Diphosphate (R11372, EC 4.6.1.17). Catalysed by cyclic pyranopterin monophosphate synthase: moaC (PYR68_09260).
(3) Precursor Z <=> Molybdopterin. Precursor Z + 2 Thiocarboxy-[sulfur-carrier protein] <=> Molybdopterin + 2 Sulfur-carrier protein (R09395, EC 2.8.1.12). Catalysed by molybdopterin synthase catalytic subunit: PYR68_05675.
(4) Molybdopterin <=> Adenylated molybdopterin. ATP + Molybdopterin <=> Diphosphate + Adenylated molybdopterin (R09726, EC 2.7.7.75). Catalysed by molybdopterin adenylyltransferase: moaB (PYR68_02620).
(5) Adenylated molybdopterin <=> Molybdoenzyme molybdenum cofactor. Adenylated molybdopterin + Molybdate <=> Molybdoenzyme molybdenum cofactor + AMP + H2O (R09735, EC 2.10.1.1). Catalysed by molybdopterin molybdotransferase: PYR68_09265.

Reaction sequence 27:
(1) IMP <=> N6-(1,2-Dicarboxyethyl)-AMP. GTP + IMP + L-Aspartate <=> GDP + Orthophosphate + N6-(1,2-Dicarboxyethyl)-AMP (R01135, EC 6.3.4.4). Catalysed by adenylosuccinate synthase: PYR68_15105, PYR68_18600.
(2) N6-(1,2-Dicarboxyethyl)-AMP <=> AMP. N6-(1,2-Dicarboxyethyl)-AMP <=> Fumarate + AMP (R01083, EC 4.3.2.2). Catalysed by adenylosuccinate lyase: purB.
(3) AMP <=> ADP. ATP + AMP <=> 2 ADP (R00127, EC 2.7.4.3). Catalysed by adenylate kinase: PYR68_06795.
(4) ADP <=> ATP. ATP + NDP <=> ADP + Nucleoside triphosphate (R00331, EC 2.7.4.6). Catalysed by nucleoside-diphosphate kinase: ndk.

Reaction sequence 28:
(1) Tetrahydrofolate <=> 5,10-Methylenetetrahydrofolate. 5,10-Methylenetetrahydrofolate + Glycine + H2O <=> Tetrahydrofolate + L-Serine (R00945, EC 2.1.2.1). Catalysed by glycine hydroxymethyltransferase: PYR68_05850.
(2) 5,10-Methylenetetrahydrofolate <=> 5,10-Methenyltetrahydrofolate. 5,10-Methylenetetrahydrofolate + NADP+ <=> 5,10-Methenyltetrahydrofolate + NADPH (R01220, EC 1.5.1.5). Catalysed by methylenetetrahydrofolate dehydrogenase (NADP+) / methenyltetrahydrofolate cyclohydrolase: folD (PYR68_01790).
(3) 5,10-Methenyltetrahydrofolate <=> 10-Formyltetrahydrofolate. 5,10-Methenyltetrahydrofolate + H2O <=> 10-Formyltetrahydrofolate + H+ (R01655, EC 3.5.4.9). Catalysed by methylenetetrahydrofolate dehydrogenase (NADP+) / methenyltetrahydrofolate cyclohydrolase: folD.
(4) 10-Formyltetrahydrofolate <=> Tetrahydrofolate. Tetrahydrofolate + Formate + ATP <=> ADP + Orthophosphate + 10-Formyltetrahydrofolate (R00943, EC 6.3.4.3). Catalysed by formate--tetrahydrofolate ligase: PYR68_13775.

Reaction sequence 29:
(1) Glycine + Lipoylprotein <=> [Protein]-S8-aminomethyldihydrolipoyllysine + CO2 (R03425, EC 1.4.4.2). Catalysed by glycine cleavage system P protein (glycine dehydrogenase): gcvP (PYR68_09615).
(2) [Protein]-S8-aminomethyldihydrolipoyllysine + Tetrahydrofolate <=> Dihydrolipoylprotein + 5,10-Methylenetetrahydrofolate + Ammonia (R04125, EC 2.1.2.10). Catalysed by glycine cleavage system T protein (aminomethyltransferase): gcvT (PYR68_09605).
(3) Dihydrolipoylprotein <=> Lipoylprotein. Dihydrolipoylprotein + NAD+ <=> Lipoylprotein + NADH + H+ (R03815, EC 1.8.1.4). Catalysed by dihydrolipoyl dehydrogenase: lpdA.
(4) From the substrate of step 2: Glycine + Tetrahydrofolate <=> Ammonia + 5,10-Methylenetetrahydrofolate. Glycine + Tetrahydrofolate + NAD+ <=> 5,10-Methylenetetrahydrofolate + Ammonia + CO2 + NADH + H+ (R01221, EC 1.4.1.27). Catalysed by glycine cleavage system P protein (glycine dehydrogenase): gcvP; dihydrolipoyl dehydrogenase: lpdA; glycine cleavage system T protein (aminomethyltransferase): gcvT; glycine cleavage system H protein: gcvH (PYR68_09610).

Reaction sequence 30:
(1) 3-Methyl-2-oxobutanoic acid + Acetyl-CoA <=> alpha-Isopropylmalate. alpha-Isopropylmalate + CoA <=> Acetyl-CoA + 3-Methyl-2-oxobutanoic acid + H2O (R01213, EC 2.3.3.13). Catalysed by 2-isopropylmalate synthase: cimA (PYR68_05405), leuA (PYR68_13710).
(2) alpha-Isopropylmalate => (2R,3S)-3-Isopropylmalate. alpha-Isopropylmalate <=> 2-Isopropylmaleate + H2O (R03968, EC 4.2.1.33). Catalysed by 3-isopropylmalate/(R)-2-methylmalate dehydratase large subunit: leuC (PYR68_18820); 3-isopropylmalate/(R)-2-methylmalate dehydratase small subunit: leuD (PYR68_19485). Then: (2R,3S)-3-Isopropylmalate <=> 2-Isopropylmaleate + H2O (R04001, EC 4.2.1.33). Catalysed by 3-isopropylmalate/(R)-2-methylmalate dehydratase large subunit: leuC; 3-isopropylmalate/(R)-2-methylmalate dehydratase small subunit: leuD.
(3) (2R,3S)-3-Isopropylmalate <=> 4-Methyl-2-oxopentanoate. (2R,3S)-3-Isopropylmalate + NAD+ <=> (2S)-2-Isopropyl-3-oxosuccinate + NADH + H+ (R04426, EC 1.1.1.85). Catalysed by 3-isopropylmalate dehydrogenase: leuB (PYR68_19495). Then: 4-Methyl-2-oxopentanoate + CO2 <=> (2S)-2-Isopropyl-3-oxosuccinate (R01652). Non-enzymatic.

Reaction sequence 31 (genes listed for only part of it):
(1) Acetyl-CoA <=> Malonyl-CoA. ATP + Acetyl-CoA + HCO3- <=> ADP + Orthophosphate + Malonyl-CoA (R00742, EC 6.4.1.2). Catalysed by acetyl-CoA carboxylase, biotin carboxylase subunit: accC (PYR68_07715); acetyl-CoA carboxylase carboxyl transferase subunit alpha: PYR68_18030; acetyl-CoA carboxylase carboxyl transferase subunit beta: accD (PYR68_19790); acetyl-CoA carboxylase biotin carboxyl carrier protein: accB (PYR68_07720).
(2) Malonyl-CoA <=> Malonyl-[acyl-carrier protein]. Malonyl-CoA + Acyl-carrier protein <=> CoA + Malonyl-[acyl-carrier protein] (R01626, EC 2.3.1.39). Catalysed by [acyl-carrier-protein] S-malonyltransferase: fabD (PYR68_05500).
(3) From the substrate of step 1: Acetyl-CoA <=> Acetyl-[acyl-carrier protein]. Reaction R01624. No gene is listed for this step.
(4) Acetyl-[acyl-carrier protein] + Malonyl-[acyl-carrier protein] <=> Acetoacetyl-[acp]. Reaction R04355 (fabB, fabF, PYR68_10715, PYR68_10720), as in step 1 of reaction sequence 1.
Alternative to steps 3-4: Acetyl-CoA + Malonyl-[acyl-carrier protein] <=> Acetoacetyl-[acp]. Acetyl-CoA + Malonyl-[acyl-carrier protein] <=> Acetoacetyl-[acp] + CoA + CO2 (R10707, EC 2.3.1.180). Catalysed by 3-oxoacyl-[acyl-carrier-protein] synthase III: PYR68_05980.

Reaction sequence 32:
(1) D-Glucose 1-phosphate <=> dTDP-glucose. dTTP + D-Glucose 1-phosphate <=> Diphosphate + dTDP-glucose (R02328, EC 2.7.7.24). Catalysed by glucose-1-phosphate thymidylyltransferase: rfbA (PYR68_05870).
(2) dTDP-glucose <=> dTDP-4-oxo-6-deoxy-D-glucose. dTDP-glucose <=> dTDP-4-oxo-6-deoxy-D-glucose + H2O (R06513, EC 4.2.1.46). Catalysed by dTDP-glucose 4,6-dehydratase: rfbB (PYR68_05880).
(3) dTDP-4-oxo-6-deoxy-D-glucose <=> dTDP-4-dehydro-beta-L-rhamnose (R06514, EC 5.1.3.13). Catalysed by dTDP-4-dehydrorhamnose 3,5-epimerase: rfbC (PYR68_05885).
(4) dTDP-4-dehydro-beta-L-rhamnose <=> dTDP-L-rhamnose. dTDP-L-rhamnose + NADP+ <=> dTDP-4-dehydro-beta-L-rhamnose + NADPH + H+ (R02777, EC 1.1.1.133). Catalysed by dTDP-4-dehydrorhamnose reductase: rfbD (PYR68_05875).

Reaction sequence 33 (genes listed for only part of it):
(1) D-Glucose 1-phosphate <=> UDP-glucose. UTP + D-Glucose 1-phosphate <=> Diphosphate + UDP-glucose (R00289, EC 2.7.7.9). Catalysed by UTP--glucose-1-phosphate uridylyltransferase: galU (PYR68_16305).
(2) UDP-glucose <=> Amylose. Reaction R00292. No gene is listed for this step.
(3) From the substrate of step 1: D-Glucose 1-phosphate <=> ADP-glucose. ATP + D-Glucose 1-phosphate <=> Diphosphate + ADP-glucose (R00948, EC 2.7.7.27). Catalysed by glucose-1-phosphate adenylyltransferase: glgC (PYR68_16535).
(4) ADP-glucose <=> Amylose. ADP-glucose + Amylose <=> ADP + Amylose (R02421, EC 2.4.1.21). Catalysed by starch synthase: glgA (PYR68_16540).
(5) Amylose <=> Starch (R02110, EC 2.4.1.18). Catalysed by 1,4-alpha-glucan branching enzyme: glgB (PYR68_16530).

Reaction sequence 34:
(1) Octanoyl-[acp] <=> [Lipoyl-carrier protein E2]-N6-octanoyl-L-lysine. Octanoyl-[acp] + Lipoyl-carrier protein E2 <=> [Lipoyl-carrier protein E2]-N6-octanoyl-L-lysine + Acyl-carrier protein (R12427, EC 2.3.1.181). Catalysed by lipoyl(octanoyl) transferase: lipB (PYR68_09515).
(2) [Lipoyl-carrier protein E2]-N6-octanoyl-L-lysine <=> Enzyme N6-(dihydrolipoyl)lysine. [Lipoyl-carrier protein E2]-N6-octanoyl-L-lysine + [Fe-S] cluster scaffold protein carrying a [4Fe-4S]2+ cluster + 2 S-Adenosyl-L-methionine + 2 Reduced [2Fe-2S] ferredoxin + 8 H+ <=> Enzyme N6-(dihydrolipoyl)lysine + [Fe-S] cluster scaffold protein + 2 Hydrogen sulfide + 4 Fe2+ + 2 L-Methionine + 2 5'-Deoxyadenosine + 2 Oxidized [2Fe-2S] ferredoxin (R12423, EC 2.8.1.8). Catalysed by lipoyl synthase: lipA (PYR68_08320).
(3) From the substrate of step 1: Octanoyl-[acp] <=> [Glycine cleavage system H]-N6-octanoyl-L-lysine. Octanoyl-[acp] + Glycine cleavage system H <=> [Glycine cleavage system H]-N6-octanoyl-L-lysine + Acyl-carrier protein (R12428, EC 2.3.1.181). Catalysed by lipoyl(octanoyl) transferase: lipB.
(4) [Glycine cleavage system H]-N6-octanoyl-L-lysine <=> Dihydrolipoylprotein. [Glycine cleavage system H]-N6-octanoyl-L-lysine + [Fe-S] cluster scaffold protein carrying a [4Fe-4S]2+ cluster + 2 S-Adenosyl-L-methionine + 2 Reduced [2Fe-2S] ferredoxin + 8 H+ <=> Dihydrolipoylprotein + [Fe-S] cluster scaffold protein + 2 Hydrogen sulfide + 4 Fe2+ + 2 L-Methionine + 2 5'-Deoxyadenosine + 2 Oxidized [2Fe-2S] ferredoxin (R12424, EC 2.8.1.8). Catalysed by lipoyl synthase: lipA.

Reaction sequence 35:
(1) GMP <=> Guanosine. GMP + H2O <=> Guanosine + Orthophosphate (R01227, EC 3.1.3.5). Catalysed by 5'/3'-nucleotidase: surE; 5'-nucleotidase / UDP-sugar diphosphatase: PYR68_16275.
(2) Guanosine <=> Guanine. Guanosine + Orthophosphate <=> Guanine + alpha-D-Ribose 1-phosphate (R02147, EC 2.4.2.1). Catalysed by purine-nucleoside phosphorylase: PYR68_20730; purine-nucleoside/S-methyl-5'-thioadenosine phosphorylase / adenosine deaminase: pgeF.

The pathway described above: Metabolic pathways - Rhizobium croatiense
KEGG pathway rct01100
